One subsystem of AGORA2 Escherichia coli DEC13A, a genome-scale metabolic model of Escherichia coli DEC13A, version 2.01: 6 reactions and 6 genes.

- CMP-N-acetyl-beta-neuraminate(2-) + alpha-N-acetylneuraminosyl-(2->3)-beta-D-galactosyl-(1->4)-beta-D-glucosylceramide(1-) <-> CMP + GD3 + H+ in the cytosol. CMP-N-acetylneuraminate:alpha-N-acetylneuraminyl-2,3-beta-D-galactoside alpha-2,8-N-acetylneuraminyltransferase, encoded by WP_000347235.1 or BE02_RS18655.
- alpha-N-Acetylneuraminyl-2,3-beta-D-galactosyl-R + CMP-N-acetyl-beta-neuraminate(2-) <-> alpha-N-Acetylneuraminyl-2,8-alpha-N-acetylneuraminyl-2,3-beta-D- galactosyl-R + CMP + H+ in the cytosol. CMP-N-acetylneuraminate:alpha-N-acetylneuraminyl-2,3-beta-D-galactoside alpha-2,8-N-acetylneuraminyltransferase, encoded by WP_000347235.1 or BE02_RS18655.
- N-acetylneuraminate + GT1b <-> GQ1 + H2O in the cytosol. Acylneuraminyl hydrolase, encoded by WP_000871512.1.
- N-acetylneuraminate + D-galactosyl-N-acylsphingosine + H+ <-> N-Acetylneuraminyl-Galactosylceramide + H2O in the cytosol. Acylneuraminyl hydrolase, encoded by WP_000871512.1.
- ganglioside GM1 + H2O <-> N-Acetyl-D-galactosaminyl-1,4-beta-N-acetylneuraminyl-2,3-alpha-D- galactosyl-1,4-beta-D-glucosylceramide + D-Galactose in the cytosol. D-Galactosyl-N-acetyl-D-galactosaminyl-(N-acetylneuraminyl)-D- galactosyl-D-glucosylceramide galactohydrolase, encoded by BE02_RS19010.
- D-Galactosyl-1,4-beta-D-glucosyl-R + UDP-D-galactose(2-) <-> D-Galactosyl-1,3-beta-D-galactosyl-1,4-beta-D-glucosyl-R + H+ + UDP in the cytosol. UDP-alpha-D-galactose:D-galactosyl-(1->4)-beta-D-glucosyl-R 3-beta-galactosyltransferase, encoded by WP_000139654.1 or BE02_RS19670.

Subsystem: N-glycan degradation